One subsystem of StreptococcusLutetiensis.mdl (vicru93/Community-scale-metabolic-modelling-in-AD), a genome-scale metabolic model of an organism or community that the file does not name: 5 reactions and 6 genes.
The model file names no subsystems; reactions are grouped by the subsystem or pathway that their identifiers have in BiGG, VMH, KEGG or MetaCyc, so a group may be only a fragment of its pathway.

- H2O + Cys-Gly <=> Glycine + L-Cysteine in the cytosol. L-cysteinylglycine dipeptidase (EC 3.4.11.1, 3.4.13.18, 3.4.11.23, 3.4.13.-, 3.4.11.2), encoded by REF_Streptococcus_lutetiensis_RAST.CDS.1504 and REF_Streptococcus_lutetiensis_RAST.CDS.1504_mRNA.
- ATP + Glycine + gamma-Glutamylcysteine => ADP + Phosphate + GSH + H+ in the cytosol. gamma-L-Glutamyl-L-cysteine:glycine ligase (ADP-forming) (EC 6.3.2.3), encoded by REF_Streptococcus_lutetiensis_RAST.CDS.1683.
- H2O2 + 2 GSH => 2 H2O + Oxidized glutathione in the cytosol. Glutathione:hydrogen-peroxide oxidoreductase (EC 1.11.1.9), encoded by REF_Streptococcus_lutetiensis_RAST.CDS.1233.
- NADP + 2 GSH <=> NADPH + H+ + Oxidized glutathione in the cytosol. glutathione:NADP+ oxidoreductase (EC 1.8.1.7, 1.6.4.2), encoded by REF_Streptococcus_lutetiensis_RAST.CDS.882_mRNA and REF_Streptococcus_lutetiensis_RAST.CDS.882.
- ATP + L-Glutamate + L-Cysteine => ADP + Phosphate + H+ + gamma-Glutamylcysteine in the cytosol. L-Glutamate:L-cysteine gamma-ligase (ADP-forming) (EC 6.3.2.2), encoded by REF_Streptococcus_lutetiensis_RAST.CDS.1683.

Genes: REF_Streptococcus_lutetiensis_RAST.CDS.1683, REF_Streptococcus_lutetiensis_RAST.CDS.1504, REF_Streptococcus_lutetiensis_RAST.CDS.1504_mRNA, REF_Streptococcus_lutetiensis_RAST.CDS.1233, REF_Streptococcus_lutetiensis_RAST.CDS.882_mRNA, REF_Streptococcus_lutetiensis_RAST.CDS.882

Subsystem: Glutathione metabolism